Carbon fixation pathways in prokaryotes - Wolbachia endosymbiont of Drosophila aff. chauvacae BK-2020
KEGG pathway wedc00720
Organism: Wolbachia endosymbiont of Drosophila aff. chauvacae BK-2020 (Prokaryotes > Bacteria > Alphaproteobacteria > Wolbachia)
Projected from a reference pathway through KEGG orthologs, so not all of it need apply to this organism.
Class: Metabolism > Energy metabolism

Carbon fixation is an important pathway for autotrophs living in various environments. Plants and cyanobacteria fix CO2 as organic compounds using solar energy mainly by the reductive pentose phosphate cycle (also called Calvin cycle, Calvin-Benson cycle, or Calvin-Benson-Bassham cycle). There are, at least, five additional carbon fixation pathways known to exist in autotrophic bacteria and archaea, which differ in reducing compounds, energy source, and oxygen sensitivity of enzymes. (i) The reductive citric acid cycle (Arnon-Buchanan cycle) is found in microaerophiles and anaerobes, such as green sulfur bacteria. In one complete turn of this cycle, four molecules of CO2 are fixed by the enzymes that are sensitive to oxygen, resulting in the production of one molecule of oxaloacetate, which is itself an intermediate of the cycle. (ii) The reductive acetyl-CoA pathway (Wood-Ljungdahl pathway) is found in strictly anaerobic bacteria and archaea (Proteobacteria, Planctomycetes, Spirochaetes, and Euryarchaeota), some of which are methane-forming. A bifunctional enzyme, carbon monoxide dehydrogenase/acetyl-CoA synthase, catalyzes the reactions from CO2 to CO and from CO2 to a methyl group, and then to generate acetyl-CoA. (iii) The 3-hydroxypropionate bicycle is found in some green non-sulphur bacteria of the family Chloroflexaceae. In one complete turn of this bicycle, three molecules of bicarbonate are converted into one molecule of pyruvate. In addition, this bicycle provides the secondary benefit of useful intermediates for biosynthesis: acetyl-CoA, glyoxylate, and succinyl-CoA. (iv) The hydroxypropionate-hydroxybutyrate cycle is found in aerobic Crenarchaeota, Acidianus, Metallosphaera, and Sulfolobales. Some of the intermediates and the carboxylation reactions are the same as in the 3-hydroxypropionate bicycle. One complete turn of this cycle generates two molecules of acetyl-CoA, one of which is reutilized in the the cycle and the other is removed for cell material biosynthesis. (v) The dicarboxylate-hydroxybutyrate cycle was named after its intermediates: succinate (a kind of dicarboxylate) and hydroxybutyrate. This cycle has been found only in Ignicoccus hospitals, a strictly anaerobic hyperthermophilic archaea. Recent genome study suggests that this cycle may exist in Desulfurococcales (to which Ignicoccus belongs) and Thermoproteales (a taxon close to the origin of archaea). The first half of the cycle, from acetyl-CoA to succinate-CoA, corresponds to the reductive citric acid cycle and the latter half of the cycle, from succinate-CoA to two molecules of acetyl-CoA, corresponds to the hydroxypropionate-hydroxybutyrate cycle.

Reductive citrate cycle (Arnon-Buchanan cycle) (module M00173, partly present)
(1) Acetyl-CoA => Pyruvate. Reaction R01196 or R10866. No gene is listed for this step.
(2) Pyruvate => Phosphoenolpyruvate. ATP + Pyruvate + Orthophosphate <=> AMP + Phosphoenolpyruvate + Diphosphate (R00206, EC 2.7.9.1). Catalysed by pyruvate, orthophosphate dikinase: ppdK (R0F62_04915).
(3) Phosphoenolpyruvate => Oxaloacetate. Reaction R00345. No gene is listed for this step.
(4) Oxaloacetate => (S)-Malate. (S)-Malate + NAD+ <=> Oxaloacetate + NADH + H+ (R00342, EC 1.1.1.37). Catalysed by malate dehydrogenase: mdh (R0F62_01820).
(5) (S)-Malate <=> Fumarate. (S)-Malate <=> Fumarate + H2O (R01082, EC 4.2.1.2). Catalysed by fumarate hydratase, class II: fumC (R0F62_05610).
(6) Fumarate <=> Succinate. Quinone + Succinate <=> Hydroquinone + Fumarate (R02164, EC 1.3.5.1). Catalysed by succinate dehydrogenase flavoprotein subunit: sdhA (R0F62_05350); succinate dehydrogenase iron-sulfur subunit: R0F62_03805; succinate dehydrogenase cytochrome b subunit: sdhC (R0F62_01295); succinate dehydrogenase membrane anchor subunit: sdhD (R0F62_01290).
(7) Succinate => Succinyl-CoA. ATP + Succinate + CoA <=> ADP + Orthophosphate + Succinyl-CoA (R00405, EC 6.2.1.5). Catalysed by succinyl-CoA synthetase alpha subunit: sucD (R0F62_01370); succinyl-CoA synthetase beta subunit: sucC (R0F62_01365).
(8) Succinyl-CoA => 2-Oxoglutarate. Reaction R01197. No gene is listed for this step.
(9) 2-Oxoglutarate => Isocitrate. Isocitrate + NADP+ <=> 2-Oxoglutarate + CO2 + NADPH + H+ (R00267, EC 1.1.1.42). Catalysed by isocitrate dehydrogenase: icd (R0F62_03490).
(10) Isocitrate => cis-Aconitate. Isocitrate <=> cis-Aconitate + H2O (R01900, EC 4.2.1.3). Catalysed by aconitate hydratase: acnA (R0F62_00335).
(11) cis-Aconitate => Citrate. Citrate <=> cis-Aconitate + H2O (R01325, EC 4.2.1.3). Catalysed by aconitate hydratase: acnA.
(12) Citrate => (3S)-Citryl-CoA. Reaction R01322. No gene is listed for this step.
(13) (3S)-Citryl-CoA => Oxaloacetate + Acetyl-CoA. Reaction R00354. No gene is listed for this step.

Further reactions
* 10-Formyltetrahydrofolate => 5,10-Methenyltetrahydrofolate. 5,10-Methenyltetrahydrofolate + H2O <=> 10-Formyltetrahydrofolate + H+ (R01655, EC 3.5.4.9). Catalysed by methylenetetrahydrofolate dehydrogenase (NADP+) / methenyltetrahydrofolate cyclohydrolase: folD (R0F62_05870).
* 5,10-Methenyltetrahydrofolate => 5,10-Methylenetetrahydrofolate. 5,10-Methylenetetrahydrofolate + NADP+ <=> 5,10-Methenyltetrahydrofolate + NADPH (R01220, EC 1.5.1.5). Catalysed by methylenetetrahydrofolate dehydrogenase (NADP+) / methenyltetrahydrofolate cyclohydrolase: folD.
